Organism: Rattus norvegicus
Category: Metabolic

Description
A triglyceride (TG, triacylglycerol, TAG, or triacylglyceride) is an ester derived from glycerol and three fatty acids. Triglycerides are the main constituents of body fat in humans and other animals, as well as vegetable fat. They are also present in the blood to enable the bidirectional transference of adipose fat and blood glucose from the liver, and are a major component of human skin oils (Wikipedia). De novo biosynthesis of triglycerides is also known as the phosphatidic acid pathway, and it is mainly associated with the liver and adipose tissue. All membrane-localized enzymes are coloured dark green in the image. First, dihydroxyacetone phosphate (or glycerone phosphate) from glycolysis is used by the cytosolic enzyme glycerol-3-phosphate dehydrogenase [NAD(+)] to synthesize sn-glycerol 3-phosphate. Second, the mitochondrial outer membrane enzyme glycerol-3-phosphate acyltransferase esterifies an acyl-group to the sn-1 position of sn-glycerol 3-phosphate to form 1-acyl-sn-glycerol 3-phosphate (lysophosphatidic acid or LPA). The next three steps are localized to the endoplasmic reticulum membrane. The enzyme 1-acyl-sn-glycerol-3-phosphate acyltransferase converts LPA into phosphatidic acid (1,2-diacyl-sn-glycerol 3-phosphate) by esterifying an acyl-group to the sn-2 position of the glycerol backbone. Next, magnesium-dependent phosphatidate phosphatase catalyzes the conversion of phosphatidic acid into diacylglycerol. Last, the enzyme diacylglycerol O-acyltransferase synthesizes triacylglycerol from diacylglycerol and a fatty acyl-CoA.

Steps
1. NADH + Dihydroxyacetone phosphate + Hydrogen Ion => NAD + Glycerol 3-phosphate; catalysed by Glycerol-3-phosphate dehydrogenase [NAD(+)], cytoplasmic (Gpd1l)
2. Decanoyl-CoA + Glycerol 3-phosphate => Coenzyme A + LPA(10:0/0:0); catalysed by Glycerol-3-phosphate acyltransferase 2, mitochondrial (Gpat2)
3. Transport: LPA(10:0/0:0) [Mitochondrial Outer Membrane] => LPA(10:0/0:0) [Endoplasmic Reticulum Membrane]
4. LPA(10:0/0:0) + Pentadecanoyl-CoA => Coenzyme A + PA(10:0/15:0); catalysed by 1-acylglycerol-3-phosphate O-acyltransferase 1
5. PA(10:0/15:0) + Water => DG(10:0/15:0/0:0) + Phosphate; catalysed by Lipin 2
6. Anteisoheptadecanoyl-CoA + DG(10:0/15:0/0:0) => Coenzyme A + TG(10:0/15:0/a-17:0); catalysed by Diacylglycerol O-acyltransferase (Dgat1)

Linked pathways
Glycolysis via Dihydroxyacetone phosphate

Proteins
Glycerol-3-phosphate dehydrogenase [NAD(+)] (Gpd1l, D3ZAP9); Glycerol-3-phosphate acyltransferase 2, mitochondrial (Gpat2, D3ZI76); 1-acylglycerol-3-phosphate O-acyltransferase 1; Lipin 2; Diacylglycerol O-acyltransferase 1 (Dgat1, Q9ERM3)

Metabolites
Anteisoheptadecanoyl-CoA; Coenzyme A; DG(10:0/15:0/0:0); Decanoyl-CoA; Dihydroxyacetone phosphate; Glycerol 3-phosphate; Hydrogen Ion; LPA(10:0/0:0); NAD; NADH; PA(10:0/15:0); Pentadecanoyl-CoA; Phosphate; TG(10:0/15:0/a-17:0); Water

Pathway: De Novo Triacylglycerol Biosynthesis TG(10:0/15:0/a-17:0) (SMP0104914, PW105955)